One subsystem of Lactobacillus sp. HMSC073D04 (Tjmoutinho/Lactobacillus), a genome-scale metabolic model of Lactobacillus sp. HMSC073D04: 10 reactions and 9 genes.
The model file names no subsystems; reactions are grouped by the subsystem or pathway that their identifiers have in BiGG, VMH, KEGG or MetaCyc, so a group may be only a fragment of its pathway.

1. sn-Glycero-3-phosphocholine glycerophosphohydrolase, EC 3.1.4.2, 3.1.4.46
   H2O + Glycerophosphocholine -> H+ + Glycerol-3-phosphate + Choline  (cytosol)
   Genes: 1739528_._3_._peg_._1997 or 1739528_._3_._peg_._2985 or 1739528_._3_._peg_._791

2. sn-Glycerol-3-phosphate:NADP+ 2-oxidoreductase, EC 1.1.1.94
   NADP + Glycerol-3-phosphate <-> NADPH + H+ + Glycerone-phosphate  (cytosol)
   Genes: 1739528_._3_._peg_._924 or 1739528_._3_._peg_._924

3. sn-Glycerol-3-phosphate:NAD+ 2-oxidoreductase, EC 1.1.1.8, 1.1.1.94
   NAD + Glycerol-3-phosphate <-> NADH + H+ + Glycerone-phosphate  (cytosol)
   Genes: 1739528_._3_._peg_._924 or 1739528_._3_._peg_._924

4. Acyl-CoA:glycerone-phosphate O-acyltransferase, EC 2.3.1.42
   Glycerone-phosphate + Acyl-CoA <-> CoA + Acylglycerone phosphate  (cytosol)
   Genes: 1739528_._3_._peg_._473

5. sn-Glycerol-3-phosphate:(acceptor) 2-oxidoreductase, EC 1.1.5.3, 1.1.99.5
   FAD + H+ + Glycerol-3-phosphate <-> Glycerone-phosphate + FADH2  (cytosol)
   Genes: 1739528_._3_._peg_._2831

6. sn-Glycero-3-phosphoethanolamine glycerophosphohydrolase, EC 3.1.4.2, 3.1.4.46
   H2O + Glycerophosphoethanolamine <-> H+ + Glycerol-3-phosphate + Aminoethanol  (cytosol)
   Genes: 1739528_._3_._peg_._1997 or 1739528_._3_._peg_._2985 or 1739528_._3_._peg_._791

7. CTP:sn-glycerol-3-phosphate cytidylyltransferase, EC 2.7.7.39
   CTP + Glycerol-3-phosphate -> PPi + CDPglycerol  (cytosol)

8. ethanolamine ammonia-lyase (acetaldehyde-forming), EC 4.3.1.7
   Aminoethanol <-> NH3 + Acetaldehyde  (cytosol)
   Genes: 1739528_._3_._peg_._214

9. ATP:choline phosphotransferase, EC 2.7.1.32
   ATP + Choline <-> ADP + H+ + Phosphocholine  (cytosol)
   Genes: 1739528_._3_._peg_._1744

10. CTP:ethanolamine-phosphate cytidylyltransferase, EC 2.7.7.14
   CTP + Phosphoethanolamine <-> PPi + CDPethanolamine  (cytosol)
   Genes: 1739528_._3_._peg_._1939

Genes: 1739528_._3_._peg_._214, 1739528_._3_._peg_._924, 1739528_._3_._peg_._1997, 1739528_._3_._peg_._2985, 1739528_._3_._peg_._791, 1739528_._3_._peg_._1939, 1739528_._3_._peg_._1744, 1739528_._3_._peg_._473, 1739528_._3_._peg_._2831

Subsystem: Glycerophospholipid metabolism